Tyrosine, Tryptophan, and Phenylalanine Metabolism in Butyrivibrio proteoclasticus P18
Subsystem of EMBL GEMs Butyrivibrio proteoclasticus P18, a genome-scale metabolic model of Butyrivibrio proteoclasticus P18. It holds 22 reactions and 24 genes.
The model file names no subsystems; reactions are grouped by the subsystem or pathway that their identifiers have in BiGG, VMH, KEGG or MetaCyc, so a group may be only a fragment of its pathway.

1. 3-deoxy-D-arabino-heptulosonate 7-phosphate synthetase (DDPA), EC 2.5.1.54
   D-Erythrose 4-phosphate + H2O + Phosphoenolpyruvate -> 2-Dehydro-3-deoxy-D-arabino-heptonate 7-phosphate + Phosphate  (cytosol)
   Genes: WP_074890050.1

2. 3-dehydroquinate synthase (DHQS), EC 4.2.3.4
   2-Dehydro-3-deoxy-D-arabino-heptonate 7-phosphate -> 3-Dehydroquinate + Phosphate  (cytosol)
   Genes: WP_074887438.1

3. 3-dehydroquinate dehydratase, irreversible (DHQTi), EC 4.2.1.10
   3-Dehydroquinate -> 3-Dehydroshikimate + H2O  (cytosol)
   Genes: WP_074884782.1

4. Shikimate dehydrogenase (SHK3Dr), EC 1.1.1.282
   3-Dehydroshikimate + H+ + NADPH <-> NADP+ + Shikimate  (cytosol)
   Genes: WP_074884247.1

5. Shikimate kinase (SHKK), EC 2.7.1.71
   ATP + Shikimate -> ADP + H+ + Shikimate 5-phosphate  (cytosol)
   Genes: WP_022773066.1

6. 3-phosphoshikimate 1-carboxyvinyltransferase (PSCVT), EC 2.5.1.19
   Phosphoenolpyruvate + Shikimate 5-phosphate <-> 5-O-(1-Carboxyvinyl)-3-phosphoshikimate + Phosphate  (cytosol)
   Genes: WP_074890470.1

7. Chorismate synthase (CHORS), EC 4.2.3.5
   5-O-(1-Carboxyvinyl)-3-phosphoshikimate -> Chorismate + Phosphate  (cytosol)
   Genes: WP_074883452.1

8. Anthranilate synthase (ANS), EC 4.1.3.27
   Chorismate + L-Glutamine -> Anthranilate + L-Glutamate + H+ + Pyruvate  (cytosol)
   Genes: WP_074891965.1 or (WP_074891965.1 and WP_074891967.1)

9. Anthranilate phosphoribosyltransferase (ANPRT), EC 2.4.2.18
   Anthranilate + 5-Phospho-alpha-D-ribose 1-diphosphate -> Diphosphate + N-(5-Phospho-D-ribosyl)anthranilate  (cytosol)
   Genes: WP_074891965.1 or WP_074891977.1

10. Phosphoribosylanthranilate isomerase (irreversible) (PRAIi), EC 5.3.1.24
   N-(5-Phospho-D-ribosyl)anthranilate -> 1-(2-Carboxyphenylamino)-1-deoxy-D-ribulose 5-phosphate  (cytosol)
   Genes: WP_074891973.1

11. Indole-3-glycerol-phosphate synthase (IGPS), EC 4.1.1.48
   1-(2-Carboxyphenylamino)-1-deoxy-D-ribulose 5-phosphate + H+ -> C'-(3-Indolyl)-glycerol 3-phosphate + CO2 + H2O  (cytosol)
   Genes: WP_074891975.1

12. Tryptophan synthase (indoleglycerol phosphate) (TRPS1), EC 4.2.1.20
   C'-(3-Indolyl)-glycerol 3-phosphate + L-Serine -> Glyceraldehyde 3-phosphate + H2O + L-Tryptophan  (cytosol)
   Genes: (WP_074885988.1 and WP_074891970.1) or (WP_074891970.1 and WP_074891972.1)

13. Tryptophan synthase (indoleglycerol phosphate) (TRPS3), EC 4.2.1.20
   C'-(3-Indolyl)-glycerol 3-phosphate -> Glyceraldehyde 3-phosphate + Indole  (cytosol)
   Genes: WP_074891970.1

14. Tryptophan synthase (indole) (TRPS2), EC 4.2.1.20
   Indole + L-Serine -> H2O + L-Tryptophan  (cytosol)
   Genes: WP_074885988.1 or WP_074891972.1

15. Phenylalanine transaminase (PHETA1), EC 2.6.1.9
   2-Oxoglutarate + L-Phenylalanine <-> L-Glutamate + Phenylpyruvate  (cytosol)
   Genes: WP_074886838.1 or WP_074887952.1 or WP_074888391.1 or WP_074890030.1

16. Tyrosine transaminase (TYRTA), EC 2.6.1.1, 2.6.1.5, 2.6.1.57
   2-Oxoglutarate + L-Tyrosine <-> 3-(4-Hydroxyphenyl)pyruvate + L-Glutamate  (cytosol)
   Genes: WP_074886838.1 or WP_074887952.1 or WP_074888391.1 or WP_074890030.1

17. Indolepyruvate ferredoxin oxidoreductase (hydroxyphenylpyvurate) (IOR3b)
   3-(4-Hydroxyphenyl)pyruvate + CoA + Ferredoxin (oxidized form 4:2) <-> CO2 + H+ + 4 Hydroxyphenylacetyl CoA C29H42N7O18P3S + Ferredoxin (reduced form 4:2)  (cytosol)
   Genes: WP_074887361.1 and WP_074887365.1

18. Indolepyruvate ferredoxin oxidoreductase (phenylpyvurate) (IOR2b)
   CoA + Phenylpyruvate + Ferredoxin (oxidized form 4:2) <-> CO2 + H+ + Phenylacetyl-CoA + Ferredoxin (reduced form 4:2)  (cytosol)
   Genes: WP_074887361.1 and WP_074887365.1

19. Indolepyruvate ferredoxin oxidoreductase (IORb)
   CoA + Indolepyruvate + Ferredoxin (oxidized form 4:2) <-> CO2 + H+ + Ferredoxin (reduced form 4:2) + S-2-(indol-3-yl)acetyl-CoA  (cytosol)
   Genes: WP_074887361.1 and WP_074887365.1

20. Chorismate mutase (CHORM), EC 5.4.99.5
   Chorismate -> Prephenate  (cytosol)
   Genes: WP_022773851.1 or WP_074885962.1

21. Prephenate dehydrogenase (PPND), EC 1.3.1.12
   NAD+ + Prephenate -> 3-(4-Hydroxyphenyl)pyruvate + CO2 + NADH  (cytosol)
   Genes: WP_074890470.1 or WP_074890472.1

22. Prephenate dehydratase (PPNDH), EC 4.2.1.91
   H+ + Prephenate -> CO2 + H2O + Phenylpyruvate  (cytosol)
   Genes: WP_074885962.1